One subsystem of Gut microbiome atlas model msp_1144c, a genome-scale metabolic model of Bacteroidales bacterium M7 (metagenomic species pangenome msp_1144c): 4 reactions.
The model file names no subsystems; reactions are grouped by the subsystem or pathway that their identifiers have in BiGG, VMH, KEGG or MetaCyc, so a group may be only a fragment of its pathway.

1. 4-Hydroxybutanoate:NAD+ oxidoreductase, EC 1.1.1.61
   NADH + H+ + 4-Oxobutanoate -> NAD + 4-Hydroxybutanoate  (cytosol)

2. acetyl-CoA: 4-hydroxybutanoate CoA transferase, EC 2.8.3.-
   Acetyl-CoA + 4-Hydroxybutanoate <-> Acetate + 4-Hydroxybutyryl-CoA  (cytosol)

3. 4-hydroxybutyryl-CoA dehydratase, EC 4.2.1.120
   4-Hydroxybutyryl-CoA <-> H2O + 3-Butenoyl-CoA  (cytosol)

4. Vinylacetyl-CoA delta3-delta2-isomerase, EC 5.3.3.3
   3-Butenoyl-CoA <-> Crotonyl-CoA  (cytosol)

Subsystem: Butanoate metabolism